iDR741 (mbglab/DR_3C_analysis): Histidine metabolism
Organism: an organism or community that the file does not name
15 reactions and 15 genes.
The model file names no subsystems; reactions are grouped by the subsystem or pathway that their identifiers have in BiGG, VMH, KEGG or MetaCyc, so a group may be only a fragment of its pathway.

1. 5-Amino-2-oxopentanoate:2-oxoglutarate aminotransferase (rxn02320_c0), EC 2.6.1.9
   2-Oxoglutarate + L-histidinol-phosphate <=> L-Glutamate + imidazole acetol-phosphate  (cytosol)
   Genes: DR_RS12655

2. N-Formimino-L-glutamate formiminohydrolase (rxn01639_c0), EC 3.5.3.8
   L-Glutamate + Formamide => H2O + N-Formimino-L-glutamate  (cytosol)
   Genes: DR_RS14345

3. 1-(5-phospho-D-ribosyl)-ATP:diphosphate phospho-alpha-D-ribosyl-transferase (rxn00789_c0), EC 2.4.2.17
   ATP + PRPP => PPi + H+ + Phosphoribosyl-ATP  (cytosol)
   Genes: DR_RS07405 or DR_RS07410

4. Phosphoribosyl-ATP pyrophosphohydrolase (rxn02834_c0), EC 3.6.1.31
   H2O + Phosphoribosyl-ATP => PPi + 2 H+ + Phosphoribosyl-AMP  (cytosol)
   Genes: DR_RS03795

5. 1-(5-phospho-D-ribosyl)-AMP 1,6-hydrolase (rxn02835_c0), EC 3.5.4.19
   H2O + Phosphoribosyl-AMP <=> phosphoribosylformiminoaicar-phosphate  (cytosol)
   Genes: DR_RS03795

6. N-(5'-Phospho-D-ribosylformimino)-5-amino-1- (5''-phospho-D-ribosyl)-4-imidazolecarboxamide ketol-isomerase (rxn03175_c0), EC 5.3.1.16
   H+ + phosphoribosylformiminoaicar-phosphate <=> phosphoribulosylformimino-AICAR-phosphate  (cytosol)
   Genes: DR_RS12840

7. Imidazole-glycerol-3-phosphate synthase (rxn03135_c0), EC 4.3.2.10, 2.4.2.-, 4.1.3.-
   L-Glutamine + phosphoribulosylformimino-AICAR-phosphate => L-Glutamate + 2 H+ + D-erythro-imidazol-glycerol-phosphate + AICAR  (cytosol)
   Genes: DR_RS02200 or DR_RS03790

8. D-erythro-1-(Imidazol-4-yl)glycerol 3-phosphate hydro-lyase (rxn02473_c0), EC 4.2.1.19
   D-erythro-imidazol-glycerol-phosphate => H2O + imidazole acetol-phosphate  (cytosol)
   Genes: DR_RS02190

9. L-Histidinol-phosphate phosphohydrolase (rxn02160_c0), EC 3.1.3.15
   H2O + L-histidinol-phosphate => Phosphate + L-Histidinol  (cytosol)
   Genes: DR_RS02425

10. L-Histidinol:NAD+ oxidoreductase (rxn02159_c0), EC 1.1.1.23
   NAD + L-Histidinol <=> NADH + H+ + L-Histidinal  (cytosol)
   Genes: DR_RS10970

11. L-Histidinal:NAD+ oxidoreductase (rxn00863_c0), EC 1.1.1.23
   H2O + NAD + L-Histidinal => NADH + 2 H+ + L-Histidine  (cytosol)
   Genes: DR_RS10970

12. L-histidine ammonia-lyase (urocanate-forming) (rxn00867_c0), EC 4.3.1.3
   L-Histidine => NH3 + Urocanate  (cytosol)
   Genes: DR_RS14335

13. 4,5-Dihydro-4-oxo-5-imidazolepropanoate hydro-lyase (rxn02085_c0), EC 4.2.1.49
   H+ + 4-Imidazolone-5-propanoate <=> H2O + Urocanate  (cytosol)
   Genes: DR_RS14355

14. 4-imidazolone-5-propanoate amidohydrolase (rxn01642_c0), EC 3.5.2.7
   H2O + H+ + 4-Imidazolone-5-propanoate => N-Formimino-L-glutamate  (cytosol)
   Genes: DR_RS14340

15. Imidazole acetaldehyde:NAD+ oxidoreductase (rxn02853_c0), EC 1.2.1.3
   H2O + NAD + Imidazole acetaldehyde => NADH + 2 H+ + 4-Imidazoleacetate  (cytosol)
   Genes: DR_RS15345

Genes: DR_RS12655, DR_RS14335, DR_RS07405, DR_RS07410, DR_RS02425, DR_RS10970, DR_RS03795, DR_RS12840, DR_RS14340, DR_RS02200, DR_RS03790, DR_RS15345, DR_RS14345, DR_RS14355, DR_RS02190